# Teichoic acid biosynthesis - Pantoea ananatis LMG 20103
KEGG pathway pam00552
Organism: Pantoea ananatis LMG 20103 (Prokaryotes > Bacteria > Enterobacteria > Pantoea)
Genes are placed on KEGG's reference pathway by orthology. The organism may not use every step.
Class: Metabolism > Glycan biosynthesis and metabolism

Teichoic acids (TAs) are a class of cell surface glycopolymers found in the cell wall of Gram-positive bacteria. They are anionic polymers consisting of glycerol phosphate (GroP) or ribitol phosphate (RboP) repeat units linked by phosphodiester bonds. There are two types of teichoic acids: wall teichoic acid (WTA), which is attached to peptidoglycan by a disaccharide linkage unit, and lipoteichoic acid (LTA), which is attached to the plasma membrane by the Glc-DAG anchor. The repat units of both WTA and LTA may further be modified by glycosyl residues and/or D-alanine esters, generating structural variations.

Reactions:
di-trans,poly-cis-Undecaprenyl diphosphate => di-trans,poly-cis-Undecaprenyl phosphate. di-trans,poly-cis-Undecaprenyl diphosphate + H2O <=> di-trans,poly-cis-Undecaprenyl phosphate + Orthophosphate (R05627, EC 3.6.1.27). Catalysed by undecaprenyl-diphosphatase: uppP (PANA_3384); undecaprenyl-diphosphatase: ybjG (PANA_1879), ybjG (PANA_1306).
UDP-N-acetyl-D-glucosamine + di-trans,poly-cis-Undecaprenyl phosphate => N-Acetyl-alpha-D-glucosaminyl-diphospho-ditrans,octacis-undecaprenol. UDP-N-acetyl-D-glucosamine + di-trans,poly-cis-Undecaprenyl phosphate <=> N-Acetyl-alpha-D-glucosaminyl-diphospho-ditrans,octacis-undecaprenol + UMP (R12859, EC 2.7.8.33). Catalysed by UDP-GlcNAc:undecaprenyl-phosphate/decaprenyl-phosphate GlcNAc-1-phosphate transferase: wecA (PANA_0147).
